Pathway: Peroxisome - Bacillus subtilis QB928
KEGG pathway bsq04146
Organism: Bacillus subtilis QB928 (Prokaryotes > Bacteria > Bacilli > Bacillus)
The steps and any description are KEGG's general ones. This genome's genes are matched to them by orthology.
Class: Cellular Processes > Transport and catabolism

Genes:
lcfB (B657_10270): Long-chain fatty-acid-CoA ligase (degradative) [K01897; EC 6.2.1.3]
lcfA (B657_28560): Long chain acyl-CoA ligase (degradative) [K01897; EC 6.2.1.3]
icd (B657_29130): Isocitrate dehydrogenase [K00031; EC 1.1.1.42]
yngG (B657_18230): Putative hydroxymethylglutaryl-CoA lyase [K01640; EC 4.1.3.4]
katA (B657_08820): Vegetative catalase 1 [K03781; EC 1.11.1.6]
katX (B657_38630): Major catalase in spores [K03781; EC 1.11.1.6]
katE (B657_39050): Catalase 2 [K03781; EC 1.11.1.6]
sodC (B657_19400): Superoxide dismutase (exported lipoprotein) [K04565; EC 1.15.1.1]
sodF (B657_19330): Superoxide dismutase [K04564; EC 1.15.1.1]
sodA (B657_25020): Superoxide dismutase [K04564; EC 1.15.1.1]
